Cell Wall/Membrane/Envelope Metabolism in an organism or community that the file does not name
Subsystem of SRR9220337.asm1 (Gibbons-Lab/2021_microbiome_course_data), a genome-scale metabolic model of an organism or community that the file does not name. It holds 3 reactions and 3 genes.
The model file names no subsystems; reactions are grouped by the subsystem or pathway that their identifiers have in BiGG, VMH, KEGG or MetaCyc, so a group may be only a fragment of its pathway.

- H2O + 1D-myo-Inositol 1-phosphate -> Myo-Inositol + Phosphate in the cytosol. Myo-inositol 1-phosphatase, encoded by k141_232_55.
- N-Acetyl-D-glucosamine 1-phosphate + UTP + H+ -> Diphosphate + UDP-N-acetyl-D-glucosamine in the cytosol. UDP-N-acetylglucosamine diphosphorylase, encoded by k141_689_26.
- Phosphoenolpyruvate + UDP-N-acetyl-D-glucosamine -> Phosphate + UDP-N-acetyl-3-O-(1-carboxyvinyl)-D-glucosamine in the cytosol. UDP-N-acetylglucosamine 1-carboxyvinyltransferase, encoded by k141_289_79.